L-threonine degradation II in Phenylobacterium zucineum
Subsystem of Phenylobacterium-zucineum (paromita98/RECONSTRUCTION-OF-GENOME-SCALE-METABOLIC-MODEL), a genome-scale metabolic model of Phenylobacterium zucineum. It holds 3 reactions.

1. Acetyl-CoA:glycine C-acetyltransferase, EC 2.3.1.29
   Acetyl-CoA + Glycine <-> CoA + 2-Amino-acetoacetate  (cytosol)

2. Acetyl-CoA:glycine C-acetyltransferase, EC 2.3.1.29
   Acetyl-CoA + Glycine <-> CoA + L-2-Amino-acetoacetate  (cytosol)

3. L-Threonine:NAD+ oxidoreductase, EC 1.1.1.103
   NAD + L-Threonine -> H+ + NADH + L-2-Amino-acetoacetate  (cytosol)